Alanine and aspartate metabolism in Bacillus cereus F65185
Subsystem of AGORA2 Bacillus cereus F65185, a genome-scale metabolic model of Bacillus cereus F65185, version 2.01. It holds 16 reactions and 36 genes.

1. L-alanine dehydrogenase (ALAD_L), EC 1.4.1.1
   L-alanine + Water + Nicotinamide adenine dinucleotide -> proton + Nicotinamide adenine dinucleotide - reduced + Ammonium + Pyruvate  (cytosol)
   Genes: 526989.3.682.peg or 526989.3.1970.peg

2. ala-L[c]:3-oxopropanoate aminotransferase (L_ALAOPAT), EC 2.6.1.18
   2-methyl-3-oxopropanoate + L-alanine <-> (S)-3-aminoisobutyric acid + Pyruvate  (cytosol)
   Genes: WP_000648368.1 or WP_000312924.1

3. Alanine Racemase (ALAR), EC 5.1.1.1
   L-alanine <-> D-alanine  (cytosol)
   Genes: 526989.3.4292.peg or 526989.3.5028.peg

4. D-alanine--D-alanine ligase (EC 6.3.2.4) (ALAALA)
   2 D-alanine + ATP -> ADP + D-Alanyl-D-alanine + proton + hydrogenphosphate  (cytosol)

5. D-Amino acid dehydrogenase (DAAD), EC 1.4.99.1
   D-alanine + Flavin adenine dinucleotide oxidized + Water -> Flavin adenine dinucleotide reduced + Ammonium + Pyruvate  (cytosol)
   Genes: BCERE0025_RS12330

6. D-Aspartate:2-oxoglutarate aminotransferase (DASPAT)
   4-hydroxy-2-oxoglutarate(2-) + D-aspartate <-> erythro-4-hydroxy-L-glutamate(1-) + Oxaloacetate  (cytosol)
   Genes: WP_000648368.1 or WP_000312924.1

7. Aspartate Transaminase (ASPTA), EC 2.6.1.1
   2-Oxoglutarate + L-aspartate <-> L-glutamate + Oxaloacetate  (cytosol)
   Genes: 526989.3.1040.peg or 526989.3.1801.peg or 526989.3.1802.peg or 526989.3.2528.peg or 526989.3.2879.peg or 526989.3.3771.peg or 526989.3.4216.peg or 526989.3.4725.peg or 526989.3.4807.peg or 526989.3.4930.peg or 526989.3.5275.peg or 526989.3.5361.peg or 526989.3.6007.peg

8. D-Aspartate Oxidase (DASPO1)
   D-aspartate + Water + O2 -> Hydrogen peroxide + Ammonium + Oxaloacetate  (cytosol)
   Genes: WP_001215242.1

9. N-Acetyl-L-Aspartate Amidohydrolase (NACASPAH), EC 3.5.1.15
   N-acetyl-L-aspartate(2-) + Water -> Acetate + L-aspartate  (cytosol)
   Genes: BCERE0025_RS10380

10. Argininosuccinate Synthase (ARGSS), EC 6.3.4.5
   L-aspartate + ATP + L-citrulline -> AMP + N(omega)-(L-Arginino)succinate + proton + Diphosphate  (cytosol)
   Genes: 526989.3.675_23.peg

11. Argininosuccinate Lyase (ARGSL), EC 4.3.2.1
   N(omega)-(L-Arginino)succinate <-> L-arginine + Fumarate  (cytosol)
   Genes: 526989.3.459_25.peg or 526989.3.5894_26.peg or 526989.3.676_26.peg

12. Asparagine Synthase (Glutamine-Hydrolysing) (ASNS1), EC 6.3.5.4
   L-aspartate + ATP + L-glutamine + Water -> AMP + L-asparagine + L-glutamate + proton + Diphosphate  (cytosol)
   Genes: 526989.3.2266_12.peg or 526989.3.3160_14.peg or 526989.3.3925_11.peg or 526989.3.4435_12.peg

13. L-Asparagine Amidohydrolase / Cyanoamino Acid Metabolism / Nitrogen Metabolism Ec:3.5.1.1 Ec:3.5.1.38 (r0127)
   L-asparagine + Water -> L-aspartate + Ammonium  (cytosol)
   Genes: 526989.3.3611_16.peg or 526989.3.3722_15.peg

14. asparagine synthetase (ASNS2), EC 6.3.1.1
   L-aspartate + ATP + Ammonium -> AMP + L-asparagine + proton + Diphosphate  (cytosol)
   Genes: 526989.3.4054.peg

15. L Aspartate ammonia ligase ADP forming, irreversible (ASPNH4Li)
   L-aspartate + ATP + Ammonium -> ADP + L-asparagine + proton + hydrogenphosphate  (cytosol)
   Genes: WP_000287883.1

16. L-aspartase (ASPT), EC 4.3.1.1
   L-aspartate -> Fumarate + Ammonium  (cytosol)
   Genes: BCERE0025_RS02865 or WP_000562132.1

Genes: 526989.3.682.peg, 526989.3.1970.peg, 526989.3.4292.peg, 526989.3.5028.peg, 526989.3.459_25.peg, 526989.3.5894_26.peg, 526989.3.676_26.peg, 526989.3.675_23.peg, 526989.3.2266_12.peg, 526989.3.3160_14.peg, 526989.3.3925_11.peg, 526989.3.4435_12.peg, 526989.3.4054.peg, WP_000287883.1, BCERE0025_RS02865, WP_000562132.1, 526989.3.1040.peg, 526989.3.1801.peg, 526989.3.1802.peg, 526989.3.2528.peg, 526989.3.2879.peg, 526989.3.3771.peg, 526989.3.4216.peg, 526989.3.4725.peg, 526989.3.4807.peg, 526989.3.4930.peg, 526989.3.5275.peg, 526989.3.5361.peg, 526989.3.6007.peg, BCERE0025_RS12330, WP_000648368.1, WP_000312924.1, WP_001215242.1, BCERE0025_RS10380, 526989.3.3611_16.peg, 526989.3.3722_15.peg